One subsystem of AGORA2 Acinetobacter baumannii AB 2007 16 27 01, a genome-scale metabolic model of Acinetobacter baumannii AB 2007 16 27 01, version 2.01: 25 reactions and 31 genes.

1. trans-4-Hydroxy-L-proline 2-epimerase, EC 5.1.1.8
   trans-4-hydroxy-L-proline <-> cis-4-Hydroxy-D-proline  (cytosol)
   Genes: B750_RS0105330

2. cis-4-Hydroxy-D-proline:oxygen oxidoreductase (deaminating), EC 1.4.3.3
   cis-4-Hydroxy-D-proline + O2 -> 1-Pyrroline-4-hydroxy-2-carboxylate + Hydrogen peroxide + H+  (cytosol)
   Genes: B750_RS0105325

3. 1-Pyrroline-4-hydroxy-2-carboxylate aminohydrolase (decyclizing), EC 3.5.4.22
   1-Pyrroline-4-hydroxy-2-carboxylate + H2O + H+ <-> 2,5-Dioxopentanoate + Ammonium  (cytosol)
   Genes: B750_RS0105345

4. 5-deoxyadenosine nuclosidase
   5-Deoxyadenosine + H2O -> 5-deoxyribose + Adenine  (cytosol)

5. acetylglutamate kinase, EC 2.7.2.8
   N-acetyl-L-glutamate(2-) + ATP -> N-acetyl-L-gamma-glutamyl phosphate(3-) + ADP  (cytosol)
   Genes: 1221254.3.2262_19_1.peg

6. acetylornithine transaminase, EC 2.6.1.11
   N(2)-acetyl-L-ornithine + 2-Oxoglutarate <-> 2-acetamido-5-oxopentanoate + L-glutamate  (cytosol)
   Genes: 1221254.3.1669_7.peg

7. glutamate 5-kinase, EC 2.7.2.11
   ATP + L-glutamate -> ADP + L-Glutamate 5-phosphate  (cytosol)
   Genes: 1221254.3.3002.peg

8. Glutamate-5-semialdehyde dehydrogenase, reversible, EC 1.2.1.41
   L-Glutamate 5-phosphate + H+ + NADPH <-> L-Glutamate 5-semialdehyde + NADP+ + phosphate  (cytosol)
   Genes: 1221254.3.2626.peg

9. Adenosylmethionine Decarboxylase, EC 4.1.1.50
   S-Adenosyl-L-methionine + H+ -> S-Adenosylmethioninamine + CO2  (cytosol)

10. allophanate hydrolase, EC 3.5.1.54
   Allophanate + H2O + 3 H+ -> 2 CO2 + 2 Ammonium  (cytosol)
   Genes: B750_RS0104770 or (B750_RS0108975 and B750_RS0108975)

11. Arginine deiminase, EC 3.5.3.6
   L-arginine + H2O -> L-citrulline + Ammonium  (cytosol)

12. Arginine succinyltransferase, EC 2.3.1.109
   L-arginine + Succinyl-CoA -> CoA + H+ + N2-Succinyl-L-arginine  (cytosol)
   Genes: B750_RS0107595 or B750_RS0106085

13. Succinylarginine dihydrolase, EC 2.6.1.69
   2 H2O + 2 H+ + N2-Succinyl-L-arginine -> CO2 + 2 Ammonium + N2-Succinyl-L-ornithine  (cytosol)
   Genes: B750_RS0106095

14. Carbamate kinase, EC 2.7.2.2
   ATP + CO2 + Ammonium <-> ADP + Carbamoyl phosphate + 2 H+  (cytosol)

15. L-Erythro-4-Hydroxyglutamate:2-Oxoglutarate Aminotransferase, EC 2.6.1.1
   2-Oxoglutarate + erythro-4-hydroxy-L-glutamate(1-) -> 4-hydroxy-2-oxoglutarate(2-) + L-glutamate  (cytosol)
   Genes: B750_RS0101980 or B750_RS0117740 or B750_RS0115370 or B750_RS0101795 or B750_RS0119260

16. 2-dehydro-3-deoxy-phosphogluconate aldolase, EC 4.1.2.14
   4-hydroxy-2-oxoglutarate(2-) <-> glyoxylate + Pyruvate  (cytosol)
   Genes: B750_RS0113520 and B750_RS0113520

17. methylthioadenosine nucleosidase, EC 3.2.2.16
   5-Methylthioadenosine + H2O -> 5-Methylthio-D-ribose + Adenine  (cytosol)
   Genes: B750_RS0102385 and B750_RS0102385

18. ornithine transaminase, EC 2.6.1.13
   2-Oxoglutarate + Ornithine -> L-Glutamate 5-semialdehyde + L-glutamate  (cytosol)

19. L-ProlineNADP+ 5-oxidoreductase, EC 1.5.1.2
   NADP+ + L-proline <-> 1-Pyrroline-5-carboxylate + 2 H+ + NADPH  (cytosol)
   Genes: B750_RS0109390 or B750_RS0103375

20. L-ProlineNAD+ 5-Oxidoreductase, EC 1.5.1.2, 1.5.99.8
   NAD+ + L-proline -> 1-Pyrroline-5-carboxylate + 2 H+ + NADH  (cytosol)
   Genes: B750_RS0103375 or B750_RS0109390

21. Proline Dehydrogenase, EC 1.5.-.-, 1.5.99.8
   FAD + L-proline -> 1-Pyrroline-5-carboxylate + FADH2 + H+  (cytosol)
   Genes: B750_RS0101450

22. Proline dehydrogenase (trans-4-Hydroxy-L-proline), EC 1.5.99.8
   trans-4-hydroxy-L-proline + FAD <-> L-1-Pyrroline-3-hydroxy-5-carboxylate + FADH2 + H+  (cytosol)
   Genes: B750_RS0101450

23. Succinylglutamic semialdehyde dehydrogenase, EC 1.2.1.71
   H2O + NAD+ + N2-Succinyl-L-glutamate 5-semialdehyde -> 2 H+ + NADH + N2-Succinyl-L-glutamate  (cytosol)
   Genes: B750_RS0106090

24. Succinylglutamate desuccinylase, EC 3.5.1.96
   H2O + N2-Succinyl-L-glutamate -> L-glutamate + Succinate  (cytosol)
   Genes: B750_RS0106100

25. urease, EC 3.5.1.5
   H2O + 2 H+ + Urea -> CO2 + 2 Ammonium  (cytosol)
   Genes: (B750_RS0100110 and B750_RS0100105 and B750_RS0100115) or (B750_RS0100100 and B750_RS0100090 and B750_RS0100120 and B750_RS0100095)

Genes: B750_RS0105345, B750_RS0105330, B750_RS0105325, 1221254.3.2262_19_1.peg, 1221254.3.1669_7.peg, B750_RS0104770, B750_RS0108975, B750_RS0107595, B750_RS0106085, B750_RS0113520, B750_RS0101980, B750_RS0117740, B750_RS0115370, B750_RS0101795, B750_RS0119260, 1221254.3.2626.peg, 1221254.3.3002.peg, B750_RS0102385, B750_RS0109390, B750_RS0103375, B750_RS0101450, B750_RS0106095, B750_RS0106100, B750_RS0106090, B750_RS0100110, B750_RS0100105, B750_RS0100115, B750_RS0100100, B750_RS0100090, B750_RS0100120, B750_RS0100095

Subsystem: Arginine and proline metabolism